Pathway: Thiamine metabolism - Bifidobacterium longum subsp. longum F8
KEGG pathway blg00730
Organism: Bifidobacterium longum subsp. longum F8 (Prokaryotes > Bacteria > Actinomycetota > Bifidobacterium)
Genes are placed on KEGG's reference pathway by orthology. The organism may not use every step.
Class: Metabolism > Metabolism of cofactors and vitamins

[Reactions]
1-Deoxy-D-xylulose 5-phosphate + Iminoglycine + Thiocarboxy-[sulfur-carrier protein] => 2-[(2R,5Z)-2-Carboxy-4-methylthiazol-5(2H)-ylidene]ethyl phosphate. 1-Deoxy-D-xylulose 5-phosphate + Iminoglycine + Thiocarboxy-[sulfur-carrier protein] <=> 2-[(2R,5Z)-2-Carboxy-4-methylthiazol-5(2H)-ylidene]ethyl phosphate + Sulfur-carrier protein + 2 H2O (R10247, EC 2.8.1.10). Catalysed by thiazole synthase: BIL_12830.
Aminoimidazole ribotide => 4-Amino-2-methyl-5-(phosphooxymethyl)pyrimidine. Aminoimidazole ribotide + S-Adenosyl-L-methionine <=> 4-Amino-2-methyl-5-(phosphooxymethyl)pyrimidine + 5'-Deoxyadenosine + L-Methionine + Formate + CO (R03472, EC 4.1.99.17). Catalysed by phosphomethylpyrimidine synthase: BIL_00400.
4-Amino-2-methyl-5-(phosphooxymethyl)pyrimidine => 4-Amino-5-hydroxymethyl-2-methylpyrimidine diphosphate. ATP + 4-Amino-2-methyl-5-(phosphooxymethyl)pyrimidine <=> ADP + 4-Amino-5-hydroxymethyl-2-methylpyrimidine diphosphate (R04509, EC 2.7.4.7). Catalysed by hydroxymethylpyrimidine/phosphomethylpyrimidine kinase: BIL_00420.
Thiamine => Thiamin diphosphate. ATP + Thiamine <=> AMP + Thiamin diphosphate (R00619, EC 2.7.6.2). Catalysed by thiamine pyrophosphokinase: BIL_07300.
4-Amino-5-hydroxymethyl-2-methylpyrimidine => 4-Amino-2-methyl-5-(phosphooxymethyl)pyrimidine. ATP + 4-Amino-5-hydroxymethyl-2-methylpyrimidine <=> ADP + 4-Amino-2-methyl-5-(phosphooxymethyl)pyrimidine (R03471, EC 2.7.1.49). Catalysed by hydroxymethylpyrimidine/phosphomethylpyrimidine kinase: BIL_00420.
Thiamin diphosphate => Thiamin triphosphate. Thiamin diphosphate + ADP <=> Thiamin triphosphate + AMP (R11319, EC 2.7.4.3). Catalysed by adenylate kinase: BIL_04150.
D-Glyceraldehyde 3-phosphate + Pyruvate => 1-Deoxy-D-xylulose 5-phosphate. Pyruvate + D-Glyceraldehyde 3-phosphate <=> 1-Deoxy-D-xylulose 5-phosphate + CO2 (R05636, EC 2.2.1.7). Catalysed by 1-deoxy-D-xylulose-5-phosphate synthase: BIL_13640.
[Enzyme]-cysteine + L-Cysteine => [Enzyme]-S-sulfanylcysteine. [Enzyme]-cysteine + L-Cysteine <=> [Enzyme]-S-sulfanylcysteine + L-Alanine (R07460, EC 2.8.1.7). Catalysed by cysteine desulfurase: BIL_07440.
